ecYeastGEM_Std (SysBioChalmers/workshops), a genome-scale metabolic model of Saccharomyces cerevisiae S288C: subsystems with one or two reactions

Atrazine degradation
1. urea carboxylase (No1) (r_1075No1)
   ATP + bicarbonate + urea + 1.3177e-06 prot_P32528 => ADP + H+ + phosphate + urea-1-carboxylic acid  (cytoplasm)
   Genes: DUR12
2. allophanate hydrolase (No1) (r_0191No1)
   3 H+ + H2O + urea-1-carboxylic acid + 1.068e-05 prot_P32528 => 2 ammonium + 2 carbon dioxide  (cytoplasm)
   Genes: DUR12

Carbapenem biosynthesis
1. glutamate 5-kinase (No1) (r_0468No1)
   ATP + L-glutamate + 2.4123e-05 prot_P32264 => ADP + L-gamma-glutamyl phosphate  (cytoplasm)
   Genes: PRO1
2. glutamate-5-semialdehyde dehydrogenase (No1) (r_0473No1)
   H+ + L-gamma-glutamyl phosphate + NADPH + 3.1271e-06 prot_P54885 => L-glutamic 5-semialdehyde + NADP(+) + phosphate  (cytoplasm)
   Genes: PRO2